One subsystem of 147 (SBRG/bigg_models), a genome-scale metabolic model of an organism or community that the file does not name: 28 reactions and 33 genes.

1. Aconitate isomerase (spontaneous), EC 5.3.3.7
   trans-Aconitate ⇌ cis-Aconitate  (cytosol)
   Genes: none (spontaneous)

2. Trans-aconitate methyltransferase, EC 2.1.1.144
   trans-Aconitate + S-Adenosyl-L-methionine → E-3-carboxy-2-pentenedioate 6-methyl ester + S-Adenosyl-L-homocysteine  (cytosol)
   Genes: ECSF_1417

3. Apolipoprotein N-acyltransferase (phosphatidylethanolamine, periplasm)
   applipoprotein + phosphatidylethanolamine (dihexadecanoyl, n-C16:0) → 2-Acyl-sn-glycero-3-phosphoethanolamine (n-C16:0) + lipoprotein  (periplasm)
   Genes: ECSF_0595 and ECSF_1537

4. Apolipoprotein N-acyltransferase (phosphatidylglycerol, periplasm)
   applipoprotein + Phosphatidylglycerol (dihexadecanoyl, n-C16:0) → 2-Acyl-sn-glycero-3-phosphoglycerol (n-C16:0) + lipoprotein  (periplasm)
   Genes: ECSF_0595 and ECSF_1537

5. ATP maintenance requirement, EC 3.6.1.15, 3.6.1.3, 3.6.1.5
   H2O + ATP → Phosphate + H+ + ADP  (cytosol)

6. Catalase, EC 1.11.1.21, 1.11.1.6
   2 Hydrogen peroxide → O2 + 2 H2O  (cytosol)
   Genes: ECSF_1593 or ECSF_3804 Closed in the default model.

7. Carbamate kinase, EC 2.7.2.2
   Ammonium + ATP + CO2 ⇌ 2 H+ + Carbamoyl phosphate + ADP  (cytosol)
   Genes: ECSF_0483 or ECSF_0300 or ECSF_2670

8. Choline dehydrogenase, EC 1.1.1, 1.1.1.1
   Nicotinamide adenine dinucleotide + Choline → Nicotinamide adenine dinucleotide - reduced + Betaine aldehyde + H+  (cytosol)
   Genes: ECSF_0289

9. Betaine-aldehyde dehydrogenase, EC 1.2.1.8
   H2O + Nicotinamide adenine dinucleotide + Betaine aldehyde → Nicotinamide adenine dinucleotide - reduced + Glycine betaine + 2 H+  (cytosol)
   Genes: ECSF_0290

10. Betaine-aldehyde dehydrogenase, EC 1.2.1.8
   H2O + Nicotinamide adenine dinucleotide phosphate + Betaine aldehyde → Glycine betaine + Nicotinamide adenine dinucleotide phosphate - reduced + 2 H+  (cytosol)
   Genes: ECSF_0290

11. Cyanide sulfurtransferase, EC 2.8.1.1
   Hydrogen cyanide + Thiosulfate → Thiocyanate + H+ + Sulfite  (cytosol)
   Genes: ECSF_3244

12. DsbA protein reoxidation reaction (aerobic)
   Ubiquinone-8 [cytosol] + periplasmic protein disulfide isomerase I (reduced) [periplasm] → Ubiquinol-8 [cytosol] + periplasmic protein disulfide isomerase I (oxidized) [periplasm]
   Genes: ECSF_3712 and ECSF_1130

13. DsbA protein reoxidation reaction (anaerobic)
   periplasmic protein disulfide isomerase I (reduced) [periplasm] + Menaquinone 8 [cytosol] → Menaquinol 8 [cytosol] + periplasmic protein disulfide isomerase I (oxidized) [periplasm]
   Genes: ECSF_3712 and ECSF_1130

14. DsbC:glutathione thiotransferase
   2 Reduced glutathione + protein disulfide isomerase II (oxidized) → Oxidized glutathione + protein disulfide isomerase II (reduced)  (periplasm)
   Genes: ECSF_2688

15. DsbD reductase
   fused thiol:disulfide interchange protein (oxidized) + Reduced thioredoxin → fused thiol:disulfide interchange protein (reduced) + Oxidized thioredoxin  (cytosol)
   Genes: (ECSF_4024 and ECSF_2421) or (ECSF_4024 and ECSF_3620)

16. DsbG:glutathione thiotransferase
   periplasmic disulfide isomerase/thiol-disulphide oxidase (oxidized) + 2 Reduced glutathione → Oxidized glutathione + periplasmic disulfide isomerase/thiol-disulphide oxidase (reduced)  (periplasm)
   Genes: ECSF_0546

17. Flavodoxin reductase (NADPH)
   2 flavodoxin semi oxidized + Nicotinamide adenine dinucleotide phosphate - reduced → 2 Flavodoxin reduced + Nicotinamide adenine dinucleotide phosphate + H+  (cytosol)
   Genes: (ECSF_0622 and ECSF_3784) or (ECSF_2690 and ECSF_3784)

18. Glutaredoxin reductase, EC 1.8.4.2
   glutaredoxin (oxidized) + 2 Reduced glutathione → Oxidized glutathione + glutaredoxin (reduced)  (cytosol)
   Genes: ECSF_0963 or ECSF_3446 or ECSF_1516 or ECSF_0774

19. Glutathione peridoxase, EC 1.11.1.9
   Hydrogen peroxide + 2 Reduced glutathione → 2 H2O + Oxidized glutathione  (cytosol)
   Genes: ECSF_1571

20. HCO3 equilibration reaction, EC 4.2.1.1
   CO2 + H2O ⇌ Bicarbonate + H+  (cytosol)
   Genes: ECSF_0139

21. Oxamate transcarbamoylase, EC 2.1.3.5
   Oxalureate + Phosphate → Oxamate + Carbamoyl phosphate  (cytosol)

22. Phosphonate hydrogenase (periplasm)
   Phosphonate + H2O → Phosphate + H2  (periplasm)
   Genes: ECSF_0344

23. Superoxide dismutase, EC 1.15.1.1
   2 Superoxide anion + 2 H+ → O2 + Hydrogen peroxide  (periplasm)
   Genes: ECSF_1509 Closed in the default model.

24. Selenophosphate synthase, EC 2.7.9.3
   ATP + H2O + Selenide → AMP + Phosphate + Selenophosphate  (cytosol)
   Genes: ECSF_1624

25. Superoxide dismutase, EC 1.15.1.1
   2 H+ + 2 Superoxide anion → O2 + Hydrogen peroxide  (cytosol)
   Genes: ECSF_3769 or ECSF_1518 Closed in the default model.

26. Hydrogen peroxide reductase (thioredoxin), EC 1.11.1.15, 1.11.1.16
   Hydrogen peroxide + Reduced thioredoxin → 2 H2O + Oxidized thioredoxin  (cytosol)
   Genes: (ECSF_2333 and ECSF_3620) or (ECSF_2333 and ECSF_2421) or ECSF_1571

27. Uricase, EC 1.7.3.3
   Urate + 2 H2O + O2 → Allantoin + Hydrogen peroxide + CO2  (cytosol)

28. Flavodoxin reductase (NADPH), EC 1.19.1.1, 1.19.1.
   Nicotinamide adenine dinucleotide phosphate - reduced + flavodoxin-oxidized + H+ → flavodoxin-reduced + Nicotinamide adenine dinucleotide phosphate  (cytosol)
   Genes: (ECSF_0622 and ECSF_3784) or (ECSF_2690 and ECSF_3784)

Genes: ECSF_1417, ECSF_0595, ECSF_1537, ECSF_0290, ECSF_1593, ECSF_3804, ECSF_0483, ECSF_0300, ECSF_2670, ECSF_0289, ECSF_3244, ECSF_3712, ECSF_1130, ECSF_2688, ECSF_4024, ECSF_2421, ECSF_3620, ECSF_0546, ECSF_0622, ECSF_3784, ECSF_2690, ECSF_0963, ECSF_3446, ECSF_1516, ECSF_0774, ECSF_1571, ECSF_0139, ECSF_0344, ECSF_1509, ECSF_1624, ECSF_3769, ECSF_1518, ECSF_2333

Subsystem: Unassigned